A KEGG organism pathway
Organism: Sulfitobacter sp. DSM 110093 (Prokaryotes > Bacteria > Alphaproteobacteria > Rhodobacterales)
Projected from a reference pathway through KEGG orthologs, so not all of it need apply to this organism.
Only part of this genome's gene assignments is listed here.

## Reaction sequence 1
1. L-Glutamate => gamma-L-Glutamyl-L-cysteine. ATP + L-Glutamate + L-Cysteine <=> ADP + Orthophosphate + gamma-L-Glutamyl-L-cysteine (R00894, EC 6.3.2.2). Catalysed by glutamate---cysteine ligase: egtA (DSM110093_00688).
2. gamma-L-Glutamyl-L-cysteine => Glutathione. ATP + gamma-L-Glutamyl-L-cysteine + Glycine <=> ADP + Orthophosphate + Glutathione (R00497, EC 6.3.2.3). Catalysed by glutathione synthase: gshB (DSM110093_03017).

## Reaction sequence 2 (genes listed for only part of it)
1. Tetrahydrofolate => 5,10-Methylenetetrahydrofolate. Reaction R00945.
2. 5,10-Methylenetetrahydrofolate <=> 5,10-Methenyltetrahydrofolate. 5,10-Methylenetetrahydrofolate + NADP+ <=> 5,10-Methenyltetrahydrofolate + NADPH (R01220, EC 1.5.1.5). Catalysed by methylenetetrahydrofolate dehydrogenase (NADP+) / methenyltetrahydrofolate cyclohydrolase: folD_2 (DSM110093_00866).
3. 5,10-Methenyltetrahydrofolate <=> 10-Formyltetrahydrofolate. 5,10-Methenyltetrahydrofolate + H2O <=> 10-Formyltetrahydrofolate + H+ (R01655, EC 3.5.4.9). Catalysed by methylenetetrahydrofolate dehydrogenase (NADP+) / methenyltetrahydrofolate cyclohydrolase: folD_2.
4. 10-Formyltetrahydrofolate => Tetrahydrofolate. Tetrahydrofolate + Formate + ATP <=> ADP + Orthophosphate + 10-Formyltetrahydrofolate (R00943, EC 6.3.4.3). Catalysed by formate--tetrahydrofolate ligase: fhs (DSM110093_00865).

## Further reactions
* Cobalt-sirohydrochlorin => Cobalt-factor III. Cobalt-sirohydrochlorin + S-Adenosyl-L-methionine <=> Cobalt-factor III + S-Adenosyl-L-homocysteine (R05808, EC 2.1.1.151). Catalysed by precorrin-2/cobalt-factor-2 C20-methyltransferase: cobI_2 (DSM110093_03315).
* Cobalt-precorrin 4 => Cobalt-precorrin 5A. Cobalt-precorrin 4 + S-Adenosyl-L-methionine <=> Cobalt-precorrin 5A + S-Adenosyl-L-homocysteine (R05810, EC 2.1.1.271). Catalysed by precorrin-4/cobalt-precorrin-4 C11-methyltransferase: cobM (DSM110093_03310).
* Precorrin 2 => Precorrin 3A. S-Adenosyl-L-methionine + Precorrin 2 <=> S-Adenosyl-L-homocysteine + Precorrin 3A + H+ (R03948, EC 2.1.1.130). Catalysed by precorrin-2/cobalt-factor-2 C20-methyltransferase: cobI_2.
* Precorrin 4 => Precorrin 5. S-Adenosyl-L-methionine + Precorrin 4 <=> S-Adenosyl-L-homocysteine + Precorrin 5 (R05181, EC 2.1.1.133). Catalysed by precorrin-4/cobalt-precorrin-4 C11-methyltransferase: cobM.
* Hydrogenobyrinate a,c diamide => Cob(II)yrinate a,c diamide. Hydrogenobyrinate a,c diamide + Cobalt ion + ATP + H2O <=> Cob(II)yrinate a,c diamide + Orthophosphate + ADP + H+ (R05227, EC 6.6.1.2). Catalysed by cobaltochelatase CobT: cobT (DSM110093_01166).
* L-Glutamate => L-Glutamyl-tRNA(Glu). tRNA(Glu) + L-Glutamate + ATP <=> L-Glutamyl-tRNA(Glu) + Diphosphate + AMP (R05578, EC 6.1.1.17). Catalysed by glutamyl-tRNA synthetase: gltX_2 (DSM110093_01763), gltX1 (DSM110093_02992).
* Malonyl-[acp] methyl ester => 3-Ketoglutaryl-[acp] methyl ester. Malonyl-[acp] methyl ester + Malonyl-[acyl-carrier protein] <=> 3-Ketoglutaryl-[acp] methyl ester + CO2 + Acyl-carrier protein (R10115, EC 2.3.1.179, 2.3.1.41). Catalysed by 3-oxoacyl-[acyl-carrier-protein] synthase I: fabB (DSM110093_02284); 3-oxoacyl-[acyl-carrier-protein] synthase II: fabF_2 (DSM110093_01862).
* Enoylglutaryl-[acp] methyl ester => Glutaryl-[acp] methyl ester. Enoylglutaryl-[acp] methyl ester + NADPH + H+ <=> Glutaryl-[acp] methyl ester + NADP+ (R10118, EC 1.3.1.10). Catalysed by enoyl-[acyl-carrier protein] reductase I: fabI_1 (DSM110093_01748), fabI_2 (DSM110093_02285).
* Glutaryl-[acp] methyl ester => 3-Ketopimeloyl-[acp] methyl ester. Glutaryl-[acp] methyl ester + Malonyl-[acyl-carrier protein] <=> 3-Ketopimeloyl-[acp] methyl ester + CO2 + Acyl-carrier protein (R10119, EC 2.3.1.179, 2.3.1.41). Catalysed by 3-oxoacyl-[acyl-carrier-protein] synthase I: fabB; 3-oxoacyl-[acyl-carrier-protein] synthase II: fabF_2.
* Enoylpimeloyl-[acp] methyl ester => Pimeloyl-[acyl-carrier protein] methyl ester. Enoylpimeloyl-[acp] methyl ester + NADPH + H+ <=> Pimeloyl-[acyl-carrier protein] methyl ester + NADP+ (R10122, EC 1.3.1.10). Catalysed by enoyl-[acyl-carrier protein] reductase I: fabI_1, fabI_2.
* GTP => 2,5-Diamino-6-(5-phospho-D-ribosylamino)pyrimidin-4(3H)-one. GTP + 4 H2O <=> Formate + 2,5-Diamino-6-(5-phospho-D-ribosylamino)pyrimidin-4(3H)-one + 2 Orthophosphate (R00425, EC 3.5.4.25). Catalysed by 3,4-dihydroxy 2-butanone 4-phosphate synthase / GTP cyclohydrolase II: ribBA (DSM110093_02130).
* D-Ribulose 5-phosphate => L-3,4-Dihydroxybutan-2-one 4-phosphate. D-Ribulose 5-phosphate <=> L-3,4-Dihydroxybutan-2-one 4-phosphate + Formate (R07281, EC 4.1.99.12). Catalysed by 3,4-dihydroxy 2-butanone 4-phosphate synthase / GTP cyclohydrolase II: ribBA.
* 6,7-Dimethyl-8-(D-ribityl)lumazine => Riboflavin. 2 6,7-Dimethyl-8-(D-ribityl)lumazine <=> Riboflavin + 5-Amino-6-(1-D-ribitylamino)uracil (R00066, EC 2.5.1.9). Catalysed by riboflavin synthase: ribE (DSM110093_02131).
* Deamino-NAD+ => NAD+. ATP + Deamino-NAD+ + L-Glutamine + H2O <=> AMP + Diphosphate + NAD+ + L-Glutamate (R00257, EC 6.3.5.1). Catalysed by NAD+ synthase (glutamine-hydrolysing): nadE_2 (DSM110093_04051).
* Glycine => 5-Aminolevulinate. Succinyl-CoA + Glycine <=> 5-Aminolevulinate + CoA + CO2 (R00830, EC 2.3.1.37). Catalysed by 5-aminolevulinate synthase: hemA (DSM110093_01287).
* O-Phospho-4-hydroxy-L-threonine => 2-Amino-3-oxo-4-phosphonooxybutyrate. O-Phospho-4-hydroxy-L-threonine + NAD+ <=> 2-Amino-3-oxo-4-phosphonooxybutyrate + NADH + H+ (R05681, EC 1.1.1.262). Catalysed by 4-hydroxythreonine-4-phosphate dehydrogenase: pdxA (DSM110093_01602).
* 2-Amino-3-oxo-4-phosphonooxybutyrate => 3-Amino-2-oxopropyl phosphate. 2-Amino-3-oxo-4-phosphonooxybutyrate <=> 3-Amino-2-oxopropyl phosphate + CO2 (R07406, EC 1.1.1.262). Catalysed by 4-hydroxythreonine-4-phosphate dehydrogenase: pdxA.
* Pantetheine 4'-phosphate => Dephospho-CoA. ATP + Pantetheine 4'-phosphate <=> Diphosphate + Dephospho-CoA (R03035, EC 2.7.7.3). Catalysed by pantetheine-phosphate adenylyltransferase: coaD (DSM110093_01817).
* L-Glutamine => Carbamoyl phosphate. 2 ATP + L-Glutamine + HCO3- + H2O <=> 2 ADP + Orthophosphate + L-Glutamate + Carbamoyl phosphate (R00575, EC 6.3.5.5). Catalysed by carbamoyl-phosphate synthase large subunit: carB (DSM110093_00785).
* Orotate + 5-Phospho-alpha-D-ribose 1-diphosphate => Orotidine 5'-phosphate. Orotidine 5'-phosphate + Diphosphate <=> Orotate + 5-Phospho-alpha-D-ribose 1-diphosphate (R01870, EC 2.4.2.10). Catalysed by orotate phosphoribosyltransferase: pyrE (DSM110093_01787).
* GTP => (8S)-3',8-Cyclo-7,8-dihydroguanosine 5'-triphosphate. GTP + S-Adenosyl-L-methionine + Reduced acceptor <=> (8S)-3',8-Cyclo-7,8-dihydroguanosine 5'-triphosphate + 5'-Deoxyadenosine + L-Methionine + Acceptor (R09394, EC 4.1.99.22). Catalysed by GTP 3',8-cyclase: moaA (DSM110093_01198).
* Molybdopterin => Adenylated molybdopterin. ATP + Molybdopterin <=> Diphosphate + Adenylated molybdopterin (R09726, EC 2.7.7.75). Catalysed by molybdopterin adenylyltransferase: moaB (DSM110093_00695).
* IMP => N6-(1,2-Dicarboxyethyl)-AMP. GTP + IMP + L-Aspartate <=> GDP + Orthophosphate + N6-(1,2-Dicarboxyethyl)-AMP (R01135, EC 6.3.4.4). Catalysed by adenylosuccinate synthase: purA (DSM110093_01048).
* UTP => CTP. ATP + UTP + Ammonia <=> ADP + Orthophosphate + CTP (R00571, EC 6.3.4.2). Catalysed by CTP synthase: pyrG (DSM110093_01043).
* UTP => CTP. ATP + UTP + L-Glutamine + H2O <=> ADP + Orthophosphate + CTP + L-Glutamate (R00573, EC 6.3.4.2). Catalysed by CTP synthase: pyrG.
* L-Methionine => S-Adenosyl-L-methionine. Orthophosphate + Diphosphate + S-Adenosyl-L-methionine <=> ATP + L-Methionine + H2O (R00177, EC 2.5.1.6). Catalysed by S-adenosylmethionine synthetase: metK (DSM110093_02266).
* Nicotinate => Nicotinate D-ribonucleotide. Nicotinate D-ribonucleotide + Diphosphate + ADP + Orthophosphate <=> Nicotinate + 5-Phospho-alpha-D-ribose 1-diphosphate + ATP + H2O + H+ (R01724, EC 6.3.4.21). Catalysed by nicotinate phosphoribosyltransferase: pncB (DSM110093_03326).

This pathway is Biosynthesis of cofactors - Sulfitobacter sp. DSM 110093.
KEGG pathway sulm01240
Class: Pathway map

## Modules complete in this genome
* Glutathione biosynthesis, glutamate => glutathione (M00118)
